One subsystem of nim1_transposed_filled_constrained (YahyaFarooqi/AntiGEM), a genome-scale metabolic model of Bacillus subtilis subsp. subtilis str. 168: 5 reactions and 4 genes.
The model file names no subsystems; reactions are grouped by the subsystem or pathway that their identifiers have in BiGG, VMH, KEGG or MetaCyc, so a group may be only a fragment of its pathway.

1. Glycerol kinase, EC 2.7.1.30
   ATP + Glycerol → ADP + Glycerol 3-phosphate + H+  (cytosol)
   Genes: glpK [BSU09290]
   Rhea 21644, 21645; KEGG R00847; MetaNetX MNXR100348

2. Deoxyribose-phosphate aldolase, EC 4.1.2.4
   Acetaldehyde + Glyceraldehyde 3-phosphate → 2-Deoxy-D-ribose 5-phosphate  (cytosol)
   Genes: deoC [BSU39420]
   Rhea 12823, 12822; KEGG R01066; MetaNetX MNXR97787

3. Phosphopentomutase 2 (deoxyribose), EC 5.4.2.7
   2-Deoxy-D-ribose 5-phosphate → 2-Deoxy-D-ribose 1-phosphate  (cytosol)
   Genes: deoB [BSU23500]
   Rhea 25208, 27660; KEGG R02749; MetaNetX MNXR103116

4. Phosphopentomutase, EC 5.4.2.7, 5.4.2.2
   Alpha-D-Ribose 5-phosphate → Alpha-D-Ribose 1-phosphate  (cytosol)
   Genes: deoB [BSU23500]
   MetaNetX MNXR103115

5. Phosphoglucomutase, EC 5.4.2.2, 5.4.2.8, 5.4.2.5
   D-Glucose 6-phosphate → D-Glucose 1-phosphate  (cytosol)
   Genes: glmM [BSU01770]
   KEGG R08639; MetaNetX MNXR102548

Genes: glpK, deoC, deoB, glmM

Subsystem: Alternate Carbon Metabolism